A KEGG organism pathway
Organism: Streptococcus suis BM407 (serotype 2) (Prokaryotes > Bacteria > Bacilli > Streptococcus)
Projected from a reference pathway through KEGG orthologs, so not all of it need apply to this organism.
Only part of this genome's gene assignments is listed here.

Reactions
  Bilirubin beta-diglucuronide => D-Urobilinogen. Bilirubin beta-diglucuronide + 2 H2O + 3 Reduced acceptor <=> D-Urobilinogen + 2 D-Glucuronate + 3 Acceptor (R04979, EC 3.2.1.31). Catalysed by beta-glucuronidase: uidA (SSUBM407_0780).

The pathway described above: Porphyrin metabolism - Streptococcus suis BM407 (serotype 2)
KEGG pathway ssb00860
Class: Metabolism > Metabolism of cofactors and vitamins

Porphyrins are a group of chemical compounds with the backbone ring structure consisting of four linked pyrrole units. Metal complexes of porphyrins, as well as those of corrinoids with the one-carbon shorter ring structure, play important biological roles. They include iron-containing heme, magnesium-containing chlorophyll, nickel-containing coenzyme F430 and cobalt-containing cobamide (such as vitamin B12 coenzyme) as shown in this map.
